A KEGG organism pathway
Organism: Micrococcus sp. HOU01 (Prokaryotes > Bacteria > Actinomycetota > Micrococcus)
The steps and any description are KEGG's general ones. This genome's genes are matched to them by orthology.
Only part of this genome's gene assignments is listed here.

Reactions:
GTP => Formamidopyrimidine nucleoside triphosphate. GTP + H2O <=> Formamidopyrimidine nucleoside triphosphate (R00428, EC 3.5.4.16). Catalysed by GTP cyclohydrolase IA: folE (SOY78_00555).
Formamidopyrimidine nucleoside triphosphate => 2,5-Diaminopyrimidine nucleoside triphosphate. Formamidopyrimidine nucleoside triphosphate + H2O <=> 2,5-Diaminopyrimidine nucleoside triphosphate + Formate (R05046, EC 3.5.4.16). Catalysed by GTP cyclohydrolase IA: folE.
2,5-Diaminopyrimidine nucleoside triphosphate <=> 2,5-Diamino-6-(5'-triphosphoryl-3',4'-trihydroxy-2'-oxopentyl)-amino-4-oxopyrimidine (R05048, EC 3.5.4.16). Catalysed by GTP cyclohydrolase IA: folE.
2,5-Diamino-6-(5'-triphosphoryl-3',4'-trihydroxy-2'-oxopentyl)-amino-4-oxopyrimidine => 7,8-Dihydroneopterin 3'-triphosphate. 7,8-Dihydroneopterin 3'-triphosphate + H2O <=> 2,5-Diamino-6-(5'-triphosphoryl-3',4'-trihydroxy-2'-oxopentyl)-amino-4-oxopyrimidine (R04639, EC 3.5.4.16). Catalysed by GTP cyclohydrolase IA: folE.
7,8-Dihydroneopterin => 6-(Hydroxymethyl)-7,8-dihydropterin. 7,8-Dihydroneopterin <=> Glycolaldehyde + 6-(Hydroxymethyl)-7,8-dihydropterin (R03504, EC 4.1.2.25). Catalysed by 7,8-dihydroneopterin aldolase/epimerase/oxygenase: folB (SOY78_00545).
6-(Hydroxymethyl)-7,8-dihydropterin => 6-Hydroxymethyl-7,8-dihydropterin diphosphate. ATP + 6-(Hydroxymethyl)-7,8-dihydropterin <=> AMP + 6-Hydroxymethyl-7,8-dihydropterin diphosphate (R03503, EC 2.7.6.3). Catalysed by 2-amino-4-hydroxy-6-hydroxymethyldihydropteridine diphosphokinase: folK (SOY78_00540).
6-(Hydroxymethyl)-7,8-dihydropterin => Dihydropteroate. 6-(Hydroxymethyl)-7,8-dihydropterin + 4-Aminobenzoate <=> Dihydropteroate + H2O (R03066, EC 2.5.1.15). Catalysed by dihydropteroate synthase: folP (SOY78_00550).
6-Hydroxymethyl-7,8-dihydropterin diphosphate => Dihydropteroate. 6-Hydroxymethyl-7,8-dihydropterin diphosphate + 4-Aminobenzoate <=> Diphosphate + Dihydropteroate (R03067, EC 2.5.1.15). Catalysed by dihydropteroate synthase: folP.
GTP => 2,5-Diamino-6-(5-phospho-D-ribosylamino)pyrimidin-4(3H)-one. GTP + 4 H2O <=> Formate + 2,5-Diamino-6-(5-phospho-D-ribosylamino)pyrimidin-4(3H)-one + 2 Orthophosphate (R00425, EC 3.5.4.25). Catalysed by 3,4-dihydroxy 2-butanone 4-phosphate synthase / GTP cyclohydrolase II: ribB (SOY78_07215).
7,8-Dihydroneopterin => 7,8-Dihydroxanthopterin. 7,8-Dihydroneopterin + Oxygen <=> 7,8-Dihydroxanthopterin + Formate + Glycolaldehyde (R11037, EC 1.13.11.81). Catalysed by 7,8-dihydroneopterin aldolase/epimerase/oxygenase: folB.
7,8-Dihydroneopterin <=> 7,8-Dihydromonapterin (R11073, EC 5.1.99.8). Catalysed by 7,8-dihydroneopterin aldolase/epimerase/oxygenase: folB.

This pathway is Folate biosynthesis - Micrococcus sp. HOU01.
KEGG pathway micu00790
Class: Metabolism > Metabolism of cofactors and vitamins
